Pyrimidine metabolism in an organism or community that the file does not name
Subsystem of Pseudomonas_E_iridis_S37_bc32__testmultiplegenomes_RAST_fbamodel_SEED_model (TheMEMOLab/SalmonMicrobialGenomeAtlas_SMGA), a genome-scale metabolic model of an organism or community that the file does not name. It holds 45 reactions and 36 genes.
The model file names no subsystems; reactions are grouped by the subsystem or pathway that their identifiers have in BiGG, VMH, KEGG or MetaCyc, so a group may be only a fragment of its pathway.

1. ATP:CMP phosphotransferase (rxn00364_c0), EC 2.7.4.14, 2.7.4.25
   ATP + CMP + H+ <=> ADP + CDP  (cytosol_0)
   Genes: Pseudomonas_E_iridis_S37_bc32__testmultiplegenomes.RAST.CDS.908

2. CDP phosphohydrolase (rxn00366_c0), EC 3.6.1.5, 3.6.1.6
   H2O + CDP => Phosphate + CMP + 2 H+  (cytosol_0)
   Genes: Pseudomonas_E_iridis_S37_bc32__testmultiplegenomes.RAST.CDS.4610

3. 2'-Deoxycytidine diphosphate:oxidized-thioredoxin 2'-oxidoreductase (rxn06076_c0), EC 1.17.4.1
   CDP + trdrd => H2O + dCDP + trdox  (cytosol_0)
   Genes: Pseudomonas_E_iridis_S37_bc32__testmultiplegenomes.RAST.CDS.654 or Pseudomonas_E_iridis_S37_bc32__testmultiplegenomes.RAST.CDS.722

4. ATP dCDP phosphotransferase (rxn01673_c0), EC 2.7.4.6
   ATP + dCDP <=> ADP + dCTP  (cytosol_0)
   Genes: Pseudomonas_E_iridis_S37_bc32__testmultiplegenomes.RAST.CDS.329

5. dCTP aminohydrolase (rxn01672_c0), EC 3.5.4.13
   H2O + H+ + dCTP => NH3 + dUTP  (cytosol_0)
   Genes: Pseudomonas_E_iridis_S37_bc32__testmultiplegenomes.RAST.CDS.3699

6. ATP dUDP phosphotransferase (rxn01678_c0), EC 2.7.4.6
   ATP + dUDP <=> ADP + dUTP  (cytosol_0)
   Genes: Pseudomonas_E_iridis_S37_bc32__testmultiplegenomes.RAST.CDS.329

7. dUTP nucleotidohydrolase (rxn01519_c0), EC 3.6.1.19, 3.6.1.23
   H2O + dUTP => PPi + 2 H+ + dUMP  (cytosol_0)
   Genes: Pseudomonas_E_iridis_S37_bc32__testmultiplegenomes.RAST.CDS.5141

8. ATP dUMP phosphotransferase (rxn01517_c0), EC 2.7.4.4, 2.7.4.9
   ATP + H+ + dUMP <=> ADP + dUDP  (cytosol_0)
   Genes: Pseudomonas_E_iridis_S37_bc32__testmultiplegenomes.RAST.CDS.824

9. 2 Deoxyuridine 5 monophosphate phosphohydrolase (rxn01521_c0), EC 3.1.3.5
   H2O + dUMP => Phosphate + Deoxyuridine  (cytosol_0)
   Genes: Pseudomonas_E_iridis_S37_bc32__testmultiplegenomes.RAST.CDS.3776 or Pseudomonas_E_iridis_S37_bc32__testmultiplegenomes.RAST.CDS.3776 or Pseudomonas_E_iridis_S37_bc32__testmultiplegenomes.RAST.CDS.968 or (Pseudomonas_E_iridis_S37_bc32__testmultiplegenomes.RAST.CDS.3776 or Pseudomonas_E_iridis_S37_bc32__testmultiplegenomes.RAST.CDS.5266 or Pseudomonas_E_iridis_S37_bc32__testmultiplegenomes.RAST.CDS.1650)

10. 5,10-Methylenetetrahydrofolate:dUMP C-methyltransferase (rxn01520_c0), EC 2.1.1.45
   5-10-Methylenetetrahydrofolate + dUMP => dTMP + Dihydrofolate  (cytosol_0)
   Genes: Pseudomonas_E_iridis_S37_bc32__testmultiplegenomes.RAST.CDS.5346

11. Thymidylate 5'-phosphohydrolase (rxn01145_c0), EC 3.1.3.35, 3.1.3.5
   H2O + dTMP => Phosphate + Thymidine  (cytosol_0)
   Genes: (Pseudomonas_E_iridis_S37_bc32__testmultiplegenomes.RAST.CDS.5266 or Pseudomonas_E_iridis_S37_bc32__testmultiplegenomes.RAST.CDS.1650 or Pseudomonas_E_iridis_S37_bc32__testmultiplegenomes.RAST.CDS.3776) or Pseudomonas_E_iridis_S37_bc32__testmultiplegenomes.RAST.CDS.968 or Pseudomonas_E_iridis_S37_bc32__testmultiplegenomes.RAST.CDS.3776

12. thymidine phosphate deoxy alpha D ribosyltransferase (rxn01146_c0), EC 2.4.2.2, 2.4.2.4
   Phosphate + Thymidine <=> Thymine + deoxyribose-1-phosphate  (cytosol_0)
   Genes: Pseudomonas_E_iridis_S37_bc32__testmultiplegenomes.RAST.CDS.4137

13. ATP:dTMP phosphotransferase (rxn01513_c0), EC 2.7.4.12, 2.7.4.13, 2.7.4.9
   ATP + H+ + dTMP <=> ADP + dTDP  (cytosol_0)
   Genes: Pseudomonas_E_iridis_S37_bc32__testmultiplegenomes.RAST.CDS.824

14. ATP dTDP phosphotransferase (rxn01512_c0), EC 2.7.4.6
   ATP + dTDP <=> ADP + TTP  (cytosol_0)
   Genes: Pseudomonas_E_iridis_S37_bc32__testmultiplegenomes.RAST.CDS.329

15. ATP dCMP phosphotransferase (rxn01219_c0), EC 2.7.4.14, 2.7.4.25
   ATP + H+ + dCMP <=> ADP + dCDP  (cytosol_0)
   Genes: Pseudomonas_E_iridis_S37_bc32__testmultiplegenomes.RAST.CDS.908

16. NADPH oxidized thioredoxin oxidoreductase (rxn05289_c0), EC 1.6.4.5, 1.8.1.9
   NADPH + H+ + trdox <=> NADP + trdrd  (cytosol_0)
   Genes: Pseudomonas_E_iridis_S37_bc32__testmultiplegenomes.RAST.CDS.3521 or Pseudomonas_E_iridis_S37_bc32__testmultiplegenomes.RAST.CDS.4035

17. 2 Deoxyuridine 5 diphosphate oxidized thioredoxin 2 oxidoreductase (rxn06075_c0), EC 1.17.4.1
   UDP + trdrd => H2O + dUDP + trdox  (cytosol_0)
   Genes: Pseudomonas_E_iridis_S37_bc32__testmultiplegenomes.RAST.CDS.654 or Pseudomonas_E_iridis_S37_bc32__testmultiplegenomes.RAST.CDS.722

18. ATP CDP phosphotransferase (rxn00409_c0), EC 2.7.4.6
   ATP + CDP <=> ADP + CTP  (cytosol_0)
   Genes: Pseudomonas_E_iridis_S37_bc32__testmultiplegenomes.RAST.CDS.329

19. CTP aminohydrolase (rxn00407_c0), EC 3.5.4.13
   H2O + CTP + H+ => NH3 + UTP  (cytosol_0)
   Genes: Pseudomonas_E_iridis_S37_bc32__testmultiplegenomes.RAST.CDS.3699

20. Uridine triphosphate pyrophosphohydrolase (rxn00463_c0), EC 3.6.1.19, 3.6.1.8
   H2O + UTP => PPi + 2 H+ + UMP  (cytosol_0)
   Genes: Pseudomonas_E_iridis_S37_bc32__testmultiplegenomes.RAST.CDS.752

21. Uridine 5'-monophosphate phosphohydrolase (rxn00708_c0), EC 3.1.3.5
   H2O + UMP => Phosphate + Uridine  (cytosol_0)
   Genes: (Pseudomonas_E_iridis_S37_bc32__testmultiplegenomes.RAST.CDS.3776 or Pseudomonas_E_iridis_S37_bc32__testmultiplegenomes.RAST.CDS.5266 or Pseudomonas_E_iridis_S37_bc32__testmultiplegenomes.RAST.CDS.1650) or Pseudomonas_E_iridis_S37_bc32__testmultiplegenomes.RAST.CDS.968 or Pseudomonas_E_iridis_S37_bc32__testmultiplegenomes.RAST.CDS.3776

22. ATP UMP phosphotransferase (rxn00119_c0), EC 2.7.4.14, 2.7.4.22, 2.7.4.4
   ATP + H+ + UMP <=> ADP + UDP  (cytosol_0)
   Genes: Pseudomonas_E_iridis_S37_bc32__testmultiplegenomes.RAST.CDS.3804

23. UTP L glutamine amido ligase ADP forming (rxn00412_c0), EC 6.3.4.2
   H2O + ATP + L-Glutamine + UTP => ADP + Phosphate + L-Glutamate + CTP + 2 H+  (cytosol_0)
   Genes: Pseudomonas_E_iridis_S37_bc32__testmultiplegenomes.RAST.CDS.3786

24. CTP diphosphohydrolase diphosphate forming (rxn00367_c0), EC 3.6.1.-, 3.6.1.65, 3.6.1.8
   H2O + CTP => PPi + CMP + 2 H+  (cytosol_0)
   Genes: Pseudomonas_E_iridis_S37_bc32__testmultiplegenomes.RAST.CDS.752

25. UTP:ammonia ligase(ADP-forming) (rxn00410_c0), EC 6.3.4.2
   ATP + NH3 + UTP => ADP + Phosphate + CTP + 2 H+  (cytosol_0)
   Genes: Pseudomonas_E_iridis_S37_bc32__testmultiplegenomes.RAST.CDS.3786

26. ATP UDP phosphotransferase (rxn00117_c0), EC 2.7.4.6
   ATP + UDP <=> ADP + UTP  (cytosol_0)
   Genes: Pseudomonas_E_iridis_S37_bc32__testmultiplegenomes.RAST.CDS.329

27. ATP 2 deoxy 5 hydroxymethylcytidine 5 diphosphate phosphotransferase (rxn00107_c0), EC 2.7.4.6
   ATP + 2'-Deoxy-5-hydroxymethylcytidine-5'-diphosphate => ADP + 2'-Deoxy-5-hydroxymethylcytidine-5'-triphosphate  (cytosol_0)
   Genes: Pseudomonas_E_iridis_S37_bc32__testmultiplegenomes.RAST.CDS.329

28. 2'-Deoxycytidine 5'-monophosphate phosphohydrolase (rxn01218_c0), EC 3.1.3.-, 3.1.3.5
   H2O + dCMP => Phosphate + Deoxycytidine  (cytosol_0)
   Genes: Pseudomonas_E_iridis_S37_bc32__testmultiplegenomes.RAST.CDS.3776 or Pseudomonas_E_iridis_S37_bc32__testmultiplegenomes.RAST.CDS.968 or (Pseudomonas_E_iridis_S37_bc32__testmultiplegenomes.RAST.CDS.1650 or Pseudomonas_E_iridis_S37_bc32__testmultiplegenomes.RAST.CDS.5266 or Pseudomonas_E_iridis_S37_bc32__testmultiplegenomes.RAST.CDS.3776)

29. Orotidine 5 phosphate diphosphate phospho alpha D ribosyl transferase (rxn01362_c0), EC 2.4.2.10
   PRPP + Orotate => PPi + H+ + Orotidylic acid  (cytosol_0)
   Genes: Pseudomonas_E_iridis_S37_bc32__testmultiplegenomes.RAST.CDS.5138

30. orotidine 5 phosphate carboxy lyase UMP forming (rxn00710_c0), EC 4.1.1.23
   H+ + Orotidylic acid => CO2 + UMP  (cytosol_0)
   Genes: Pseudomonas_E_iridis_S37_bc32__testmultiplegenomes.RAST.CDS.774

31. (S)-Dihydroorotate amidohydrolase (rxn01465_c0), EC 3.5.2.3
   H2O + S-Dihydroorotate <=> H+ + N-Carbamoyl-L-aspartate  (cytosol_0)
   Genes: Pseudomonas_E_iridis_S37_bc32__testmultiplegenomes.RAST.CDS.5023 or Pseudomonas_E_iridis_S37_bc32__testmultiplegenomes.RAST.CDS.5407 or Pseudomonas_E_iridis_S37_bc32__testmultiplegenomes.RAST.CDS.423

32. 5,6-Dihydrouracil:NAD+ oxidoreductase (rxn00719_c0), EC 1.3.1.1
   NAD + Hydrouracil <=> NADH + H+ + Uracil  (cytosol_0)
   Genes: Pseudomonas_E_iridis_S37_bc32__testmultiplegenomes.RAST.CDS.2596 or Pseudomonas_E_iridis_S37_bc32__testmultiplegenomes.RAST.CDS.2595

33. UMP diphosphate phospho alpha D ribosyltransferase (rxn00711_c0), EC 2.4.2.9
   Uracil + PRPP => PPi + H+ + UMP  (cytosol_0)
   Genes: Pseudomonas_E_iridis_S37_bc32__testmultiplegenomes.RAST.CDS.5409 and Pseudomonas_E_iridis_S37_bc32__testmultiplegenomes.RAST.CDS.196

34. Cytidine-5'-monophosphate phosphohydrolase (rxn00363_c0), EC 3.1.3.5, 3.1.3.91
   H2O + CMP => Phosphate + Cytidine  (cytosol_0)
   Genes: (Pseudomonas_E_iridis_S37_bc32__testmultiplegenomes.RAST.CDS.3776 or Pseudomonas_E_iridis_S37_bc32__testmultiplegenomes.RAST.CDS.5266 or Pseudomonas_E_iridis_S37_bc32__testmultiplegenomes.RAST.CDS.1650) or Pseudomonas_E_iridis_S37_bc32__testmultiplegenomes.RAST.CDS.968 or Pseudomonas_E_iridis_S37_bc32__testmultiplegenomes.RAST.CDS.3776

35. 5-Methylcytosine aminohydrolase (rxn01025_c0), EC 3.5.4.1
   H2O + H+ + 5-Methylcytosine => NH3 + Thymine  (cytosol_0)
   Genes: Pseudomonas_E_iridis_S37_bc32__testmultiplegenomes.RAST.CDS.1224

36. P1 P4 bis5 uridyl tetraphosphate uridylohydrolase (rxn00714_c0), EC 3.6.1.17
   H2O + UppppU => UTP + H+ + UMP  (cytosol_0)
   Genes: Pseudomonas_E_iridis_S37_bc32__testmultiplegenomes.RAST.CDS.5617

37. UDP phosphohydrolase (rxn00116_c0), EC 3.6.1.5, 3.6.1.6
   H2O + UDP => Phosphate + 2 H+ + UMP  (cytosol_0)
   Genes: Pseudomonas_E_iridis_S37_bc32__testmultiplegenomes.RAST.CDS.4610

38. hydrogen carbonate L glutamine amido ligase ADP forming carbamate phosphorylating (rxn00414_c0), EC 6.3.5.5
   H2O + 2 ATP + L-Glutamine + H2CO3 => 2 ADP + Phosphate + L-Glutamate + 2 H+ + Carbamoylphosphate  (cytosol_0)
   Genes: Pseudomonas_E_iridis_S37_bc32__testmultiplegenomes.RAST.CDS.4158 and Pseudomonas_E_iridis_S37_bc32__testmultiplegenomes.RAST.CDS.4159

39. Carbamoyl-phosphate:L-aspartate carbamoyltransferase (rxn01018_c0), EC 2.1.3.2
   L-Aspartate + Carbamoylphosphate => Phosphate + H+ + N-Carbamoyl-L-aspartate  (cytosol_0)
   Genes: Pseudomonas_E_iridis_S37_bc32__testmultiplegenomes.RAST.CDS.5408

40. 5,6-Dihydrouracil amidohydrolase (rxn01626_c0), EC 3.5.2.2
   H2O + Hydrouracil => H+ + 3-Ureidopropanoate  (cytosol_0)
   Genes: Pseudomonas_E_iridis_S37_bc32__testmultiplegenomes.RAST.CDS.2594

41. N-Carbamoyl-beta-alanine amidohydrolase (rxn00654_c0), EC 3.5.1.6
   H2O + 2 H+ + 3-Ureidopropanoate => CO2 + NH3 + beta-Alanine  (cytosol_0)
   Genes: Pseudomonas_E_iridis_S37_bc32__testmultiplegenomes.RAST.CDS.2592

42. Cytidine 5 monophosphate phosphoribohydrolase (rxn00362_c0), EC 3.2.2.10
   H2O + CMP <=> ribose-5-phosphate + Cytosine  (cytosol_0)
   Genes: Pseudomonas_E_iridis_S37_bc32__testmultiplegenomes.RAST.CDS.1601

43. Cytosine aminohydrolase (rxn00717_c0), EC 3.5.4.1
   H2O + H+ + Cytosine => NH3 + Uracil  (cytosol_0)
   Genes: Pseudomonas_E_iridis_S37_bc32__testmultiplegenomes.RAST.CDS.1224

44. 5,6-Dihydrothymine amidohydrolase (rxn02190_c0), EC 3.5.2.2
   H2O + Dihydrothymine => H+ + 3-Ureidoisobutyrate  (cytosol_0)
   Genes: Pseudomonas_E_iridis_S37_bc32__testmultiplegenomes.RAST.CDS.2594

45. 3-Ureidoisobutyrate amidohydrolase (rxn03188_c0), EC 3.5.1.6
   H2O + 2 H+ + 3-Ureidoisobutyrate => CO2 + NH3 + 3-Aminoisobutanoate  (cytosol_0)
   Genes: Pseudomonas_E_iridis_S37_bc32__testmultiplegenomes.RAST.CDS.2592